One subsystem of 1249615.4 (emmamglass/PATHGENN), a genome-scale metabolic model of Mycobacterium tuberculosis K: 4 reactions and 4 genes.
The model file names no subsystems; reactions are grouped by the subsystem or pathway that their identifiers have in BiGG, VMH, KEGG or MetaCyc, so a group may be only a fragment of its pathway.
Gene identifiers with a prefix, such as mti:MRGA423_02570, appear to be sequence matches in KEGG and can belong to other species.

1. PTAALT-RXN, EC 2.3.1.-, 2.3.1.222, 2.3.1.8
   Phosphate + Propionyl-CoA ⇌ Propionyl phosphate + CoA  (cytosol)
   Genes: mti:MRGA423_02570

2. ATP:propanoate phosphotransferase, EC 2.7.2.1, 2.7.2.15
   Propionate + ATP ⇌ ADP + Propionyl phosphate  (cytosol)
   Genes: mtu:Rv0409

3. 2-Hydroxybutane-1,2,3-tricarboxylate hydro-lyase, EC 4.2.1.79
   2-Methylcitrate ⇌ cis-2-Methylaconitate + H2O  (cytosol)
   Genes: mtu:Rv1130

4. (2S,3R)-3-Hydroxybutane-1,2,3-tricarboxylate pyruvate-lyase, EC 4.1.3.30
   Methylisocitrate ⇌ Pyruvate + Succinate  (cytosol)
   Genes: apak:AP3564_13420

Subsystem: Propanoate metabolism